SRR9220697.asm1 (Gibbons-Lab/2021_microbiome_course_data): Glycerophospholipid metabolism
Organism: an organism or community that the file does not name
104 reactions and 17 genes.
The model file names no subsystems; reactions are grouped by the subsystem or pathway that their identifiers have in BiGG, VMH, KEGG or MetaCyc, so a group may be only a fragment of its pathway.

1. 2-acyl-glycerophospho-ethanolamine acyltransferase (n-C12:0) (2AGPEAT120)
   2-Acyl-sn-glycero-3-phosphoethanolamine (n-C12:0) + ATP + Dodecanoate (n-C12:0) -> AMP + Phosphatidylethanolamine (didodecanoyl, n-C12:0) + Diphosphate  (cytosol)
   MetaNetX MNXR94757

2. 2-acyl-glycerophospho-ethanolamine acyltransferase (n-C14:0) (2AGPEAT140)
   2-Acyl-sn-glycero-3-phosphoethanolamine (n-C14:0) + ATP + Tetradecanoate (n-C14:0) -> AMP + Phosphatidylethanolamine (ditetradecanoyl, n-C14:0) + Diphosphate  (cytosol)
   MetaNetX MNXR94758

3. 2-acyl-glycerophospho-ethanolamine acyltransferase (n-C18:0) (2AGPEAT180), EC 2.3.1.40
   2-Acyl-sn-glycero-3-phosphoethanolamine (n-C18:0) + ATP + Octadecanoate (n-C18:0) -> AMP + Phosphatidylethanolamine (dioctadecanoyl, n-C18:0) + Diphosphate  (cytosol)
   MetaNetX MNXR94762

4. 2-acyl-glycerophospho-ethanolamine acyltransferase (n-C18:1) (2AGPEAT181)
   2-Acyl-sn-glycero-3-phosphoethanolamine (n-C18:1) + ATP + Octadecenoate (n-C18:1) -> AMP + Phosphatidylethanolamine (dioctadec-11-enoyl, n-C18:1) + Diphosphate  (cytosol)
   MetaNetX MNXR94763

5. Acyl-(acyl carrier protein):phosphate acyltransferase (C12:0) (ACPPAT120)
   Dodecanoyl-ACP (n-C12:0ACP) + H+ + Phosphate -> Acyl carrier protein + Dodecanoly-phosphate (n-C12:0)  (cytosol)
   Genes: k141_32_16 or (k141_32_15 and k141_32_16)
   MetaNetX MNXR95395

6. Acyl-phosphate:glycerol-3-phosphate acyltransferase (C12:0) (APG3PAT120)
   Dodecanoly-phosphate (n-C12:0) + Glycerol 3-phosphate -> 1-dodecanoyl-sn-glycerol 3-phosphate + H+ + Phosphate  (cytosol)
   Genes: k141_41_25
   MetaNetX MNXR95869

7. 1-tetradecanoyl-sn-glycerol 3-phosphate O-acyltransferase (n-C12:0) (AGPAT120), EC 2.3.1.51
   1-dodecanoyl-sn-glycerol 3-phosphate + Dodecanoyl-ACP (n-C12:0ACP) -> Acyl carrier protein + 1,2-didodecanoyl-sn-glycerol 3-phosphate  (cytosol)
   MetaNetX MNXR95558

8. CDP-diacylglycerol synthetase (n-C12:0) (DASYN120), EC 2.7.7.41
   CTP + H+ + 1,2-didodecanoyl-sn-glycerol 3-phosphate -> CDP-1,2-didodecanoylglycerol + Diphosphate  (cytosol)
   Genes: k141_28_46
   MetaNetX MNXR97154

9. Phosphatidylglycerol synthase (n-C12:0) (PGSA120), EC 2.7.8.5
   CDP-1,2-didodecanoylglycerol + Glycerol 3-phosphate -> CMP + H+ + Phosphatidylglycerophosphate (didodecanoyl, n-C12:0)  (cytosol)
   Genes: k141_34_54 or k141_5_57
   MetaNetX MNXR102589

10. Phosphatidylglycerol phosphate phosphatase (n-C14:0) (PGPP120), EC 3.1.3.27
   H2O + Phosphatidylglycerophosphate (didodecanoyl, n-C12:0) -> Phosphatidylglycerol (didodecanoyl, n-C12:0) + Phosphate  (cytosol)
   MetaNetX MNXR102560

11. Acyl-(acyl carrier protein):phosphate acyltransferase (C14:1) (ACPPAT141)
   H+ + Phosphate + Cis-tetradec-7-enoyl-[acyl-carrier protein] (n-C14:1) -> Acyl carrier protein + Tetradecanoyl-phosphate (n-C14:1)  (cytosol)
   Genes: k141_32_16 or (k141_32_15 and k141_32_16)
   MetaNetX MNXR95397

12. Acyl-phosphate:glycerol-3-phosphate acyltransferase (C14:1) (APG3PAT141)
   Glycerol 3-phosphate + Tetradecanoyl-phosphate (n-C14:1) -> 1-tetradec-7-enoyl-sn-glycerol 3-phosphate + H+ + Phosphate  (cytosol)
   Genes: k141_41_25
   MetaNetX MNXR95871

13. 1-tetradec-7-enoyl-sn-glycerol 3-phosphate O-acyltransferase (n-C14:1) (AGPAT141), EC 2.3.1.51
   1-tetradec-7-enoyl-sn-glycerol 3-phosphate + Cis-tetradec-7-enoyl-[acyl-carrier protein] (n-C14:1) -> Acyl carrier protein + 1,2-ditetradec-7-enoyl-sn-glycerol 3-phosphate  (cytosol)
   MetaNetX MNXR95560

14. CDP-diacylglycerol synthetase (n-C14:1) (DASYN141), EC 2.7.7.41
   CTP + H+ + 1,2-ditetradec-7-enoyl-sn-glycerol 3-phosphate -> CDP-1,2-ditetradec-7-enoylglycerol + Diphosphate  (cytosol)
   Genes: k141_28_46
   MetaNetX MNXR97156

15. Phosphatidylglycerol synthase (n-C14:1) (PGSA141)
   CDP-1,2-ditetradec-7-enoylglycerol + Glycerol 3-phosphate -> CMP + H+ + Phosphatidylglycerophosphate (ditetradec-7-enoyl, n-C14:1)  (cytosol)
   Genes: k141_34_54 or k141_5_57
   MetaNetX MNXR102591

16. Phosphatidylglycerol phosphate phosphatase (n-C14:1) (PGPP141)
   H2O + Phosphatidylglycerophosphate (ditetradec-7-enoyl, n-C14:1) -> Phosphatidylglycerol (ditetradec-7-enoyl, n-C14:1) + Phosphate  (cytosol)
   MetaNetX MNXR102562

17. Acyl-(acyl carrier protein):phosphate acyltransferase (C16:1) (ACPPAT161)
   H+ + Cis-hexadec-9-enoyl-[acyl-carrier protein] (n-C16:1) + Phosphate -> Acyl carrier protein + Hexadecanoyl-phosphate (n-C16:1)  (cytosol)
   Genes: k141_32_16 or (k141_32_15 and k141_32_16)
   MetaNetX MNXR95399

18. Acyl-phosphate:glycerol-3-phosphate acyltransferase (C16:1) (APG3PAT161)
   Glycerol 3-phosphate + Hexadecanoyl-phosphate (n-C16:1) -> 1-hexadec-9-enoyl-sn-glycerol 3-phosphate + H+ + Phosphate  (cytosol)
   Genes: k141_41_25
   MetaNetX MNXR95873

19. 1-hexadec-7-enoyl-sn-glycerol 3-phosphate O-acyltransferase (n-C16:1) (AGPAT161), EC 2.3.1.51
   1-hexadec-9-enoyl-sn-glycerol 3-phosphate + Cis-hexadec-9-enoyl-[acyl-carrier protein] (n-C16:1) -> Acyl carrier protein + 1,2-dihexadec-9-enoyl-sn-glycerol 3-phosphate  (cytosol)
   MetaNetX MNXR95564

20. CDP-diacylglycerol synthetase (n-C16:1) (DASYN161), EC 2.7.7.41
   CTP + H+ + 1,2-dihexadec-9-enoyl-sn-glycerol 3-phosphate -> CDP-1,2-dihexadec-9-enoylglycerol + Diphosphate  (cytosol)
   Genes: k141_28_46
   MetaNetX MNXR97159

21. Phosphatidylglycerol synthase (n-C16:1) (PGSA161), EC 2.7.8.5
   CDP-1,2-dihexadec-9-enoylglycerol + Glycerol 3-phosphate -> CMP + H+ + Phosphatidylglycerophosphate (dihexadec-9-enoyl, n-C16:1)  (cytosol)
   Genes: k141_34_54 or k141_5_57
   MetaNetX MNXR102594

22. Phosphatidylglycerol phosphate phosphatase (n-C16:1) (PGPP161), EC 3.1.3.27
   H2O + Phosphatidylglycerophosphate (dihexadec-9-enoyl, n-C16:1) -> Phosphatidylglycerol (dihexadec-9-enoyl, n-C16:1) + Phosphate  (cytosol)
   MetaNetX MNXR102565

23. Phosphatidate phosphatase (n-C16:1) (PAPA161)
   H2O + 1,2-dihexadec-9-enoyl-sn-glycerol 3-phosphate -> 1,2-Diacyl-sn-glycerol (dihexadec-9-enoyl, n-C16:1) + Phosphate  (cytosol)
   Genes: k141_41_107
   MetaNetX MNXR102353

24. Diacylglycerol kinase (n-C16:1) (DAGK161)
   1,2-Diacyl-sn-glycerol (dihexadec-9-enoyl, n-C16:1) + ATP -> ADP + H+ + 1,2-dihexadec-9-enoyl-sn-glycerol 3-phosphate  (cytosol)
   Genes: k141_28_123
   MetaNetX MNXR97097

25. Diacylglycerol kinase (n-C14:0) (DAGK140)
   1,2-Diacyl-sn-glycerol (ditetradecanoyl, n-C14:0) + ATP -> ADP + H+ + 1,2-ditetradecanoyl-sn-glycerol 3-phosphate  (cytosol)
   Genes: k141_28_123
   MetaNetX MNXR97092

26. CDP-diacylglycerol synthetase (n-C14:0) (DASYN140), EC 2.7.7.41
   CTP + H+ + 1,2-ditetradecanoyl-sn-glycerol 3-phosphate -> CDP-1,2-ditetradecanoylglycerol + Diphosphate  (cytosol)
   Genes: k141_28_46
   MetaNetX MNXR97155

27. Phosphatidylglycerol synthase (n-C14:0) (PGSA140)
   CDP-1,2-ditetradecanoylglycerol + Glycerol 3-phosphate -> CMP + H+ + Phosphatidylglycerophosphate (ditetradecanoyl, n-C14:0)  (cytosol)
   Genes: k141_34_54 or k141_5_57
   MetaNetX MNXR102590

28. Phosphatidylglycerol phosphate phosphatase (n-C14:0) (PGPP140)
   H2O + Phosphatidylglycerophosphate (ditetradecanoyl, n-C14:0) -> Phosphatidylglycerol (ditetradecanoyl, n-C14:0) + Phosphate  (cytosol)
   MetaNetX MNXR102561

29. Diacylglycerol kinase (n-C14:1) (DAGK141)
   1,2-Diacyl-sn-glycerol (ditetradec-7-enoyl, n-C14:1) + ATP -> ADP + H+ + 1,2-ditetradec-7-enoyl-sn-glycerol 3-phosphate  (cytosol)
   Genes: k141_28_123
   MetaNetX MNXR97093

30. Glycerophosphodiester phosphodiesterase (Glycerophosphocholine) (GPDDA1), EC 3.1.4.2, 3.1.4.46
   Sn-Glycero-3-phosphocholine + H2O -> Choline + Glycerol 3-phosphate + H+  (cytosol)
   Genes: k141_48_485 or k141_64_10
   Rhea 16061, 16062; KEGG R01030; MetaNetX MNXR100410

31. Glycerol-3-phosphate acyltransferase (C12:0) (G3PAT120), EC 2.3.1.15
   Dodecanoyl-ACP (n-C12:0ACP) + Glycerol 3-phosphate -> 1-dodecanoyl-sn-glycerol 3-phosphate + Acyl carrier protein  (cytosol)
   Genes: k141_32_15 or k141_32_16
   MetaNetX MNXR99854

32. Glycerol-3-phosphate acyltransferase (C14:1) (G3PAT141), EC 2.3.1.15
   Glycerol 3-phosphate + Cis-tetradec-7-enoyl-[acyl-carrier protein] (n-C14:1) -> 1-tetradec-7-enoyl-sn-glycerol 3-phosphate + Acyl carrier protein  (cytosol)
   Genes: k141_32_15
   MetaNetX MNXR99856

33. Glycerol-3-phosphate acyltransferase (C16:1) (G3PAT161), EC 2.3.1.15
   Glycerol 3-phosphate + Cis-hexadec-9-enoyl-[acyl-carrier protein] (n-C16:1) -> 1-hexadec-9-enoyl-sn-glycerol 3-phosphate + Acyl carrier protein  (cytosol)
   Genes: k141_32_15 or k141_32_16
   MetaNetX MNXR99859

34. Glycerol 3 phosphate dehydrogenase  NAD (G3PD1ir), EC 1.1.1.8, 1.1.1.94
   Dihydroxyacetone phosphate + H+ + NADH <-> Glycerol 3-phosphate + NAD+  (cytosol)
   Genes: k141_27_39 or k141_61_18
   Rhea 11092, 11093; KEGG R00842; MetaNetX MNXR99876

35. Glycerol 3 phosphate dehydrogenase  menaquinone 7 (G3PD4)
   Glycerol 3-phosphate + Menaquinone 7 -> Dihydroxyacetone phosphate + Menaquinol 7  (cytosol)
   Genes: k141_5_68
   MetaNetX MNXR99879

36. Phosphatidylglycerol synthase (n-C16:0) (PGSA160), EC 2.7.8.5
   CDP-1,2-dihexadecanoylglycerol + Glycerol 3-phosphate -> CMP + H+ + Phosphatidylglycerophosphate (dihexadecanoyl, n-C16:0)  (cytosol)
   Genes: k141_34_54 or k141_5_57
   MetaNetX MNXR102592

37. Phosphatidylglycerol phosphate phosphatase (n-C16:0) (PGPP160), EC 3.1.3.27
   H2O + Phosphatidylglycerophosphate (dihexadecanoyl, n-C16:0) -> Phosphatidylglycerol (dihexadecanoyl, n-C16:0) + Phosphate  (cytosol)
   Genes: k141_29_14
   MetaNetX MNXR102563

38. Cardiolipin synthase (n-C16:0) (CLPNS160)
   2 Phosphatidylglycerol (dihexadecanoyl, n-C16:0) <-> Cardiolipin (tetrahexadecanoyl, n-C16:0) + Glycerol  (cytosol)
   Genes: k141_27_54
   MetaNetX MNXR96784

39. CLS
   CDP-1,2-dihexadecanoylglycerol + Phosphatidylglycerol (dihexadecanoyl, n-C16:0) <-> Cardiolipin (tetrahexadecanoyl, n-C16:0) + CMP + H+  (cytosol)

40. Phosphatidylglycerol synthase (n-C18:0) (PGSA180), EC 2.7.8.5
   CDP-1,2-dioctadecanoylglycerol + Glycerol 3-phosphate -> CMP + H+ + Phosphatidylglycerophosphate (dioctadecanoyl, n-C18:0)  (cytosol)
   Genes: k141_34_54 or k141_5_57
   MetaNetX MNXR102595

41. Phosphatidylglycerol phosphate phosphatase (n-C18:0) (PGPP180), EC 3.1.3.27
   H2O + Phosphatidylglycerophosphate (dioctadecanoyl, n-C18:0) -> Phosphatidylglycerol (dioctadecanoyl, n-C18:0) + Phosphate  (cytosol)
   MetaNetX MNXR102566

42. Phosphatidylglycerol synthase (n-C18:1) (PGSA181), EC 2.7.8.5
   CDP-1,2-dioctadec-11-enoylglycerol + Glycerol 3-phosphate -> CMP + H+ + Phosphatidylglycerophosphate (dioctadec-11-enoyl, n-C18:1)  (cytosol)
   Genes: k141_34_54 or k141_5_57
   MetaNetX MNXR102596

43. Phosphatidylglycerol phosphate phosphatase (n-C18:1) (PGPP181), EC 3.1.3.27
   H2O + Phosphatidylglycerophosphate (dioctadec-11-enoyl, n-C18:1) -> Phosphatidylglycerol (dioctadec-11-enoyl, n-C18:1) + Phosphate  (cytosol)
   MetaNetX MNXR102567

44. Glycerophosphodiester phosphodiesterase (Glycerophosphocholine) (GPDDA1pp), EC 3.1.4.2, 3.1.4.46
   Sn-Glycero-3-phosphocholine + H2O -> Choline + Glycerol 3-phosphate + H+  (periplasm)
   Genes: k141_48_485
   Rhea 16061, 16062; KEGG R01030; MetaNetX MNXR100410

45. Glycerophosphodiester phosphodiesterase (Glycerophosphoethanolamine) (GPDDA2), EC 3.1.4.2, 3.1.4.46
   Sn-Glycero-3-phosphoethanolamine + H2O -> Ethanolamine + Glycerol 3-phosphate + H+  (cytosol)
   Genes: k141_48_485 or k141_64_10
   Rhea 29319, 29320; KEGG R01470; MetaNetX MNXR100411

46. Glycerophosphodiester phosphodiesterase (Glycerophosphoethanolamine) (GPDDA2pp), EC 3.1.4.2, 3.1.4.46
   Sn-Glycero-3-phosphoethanolamine + H2O -> Ethanolamine + Glycerol 3-phosphate + H+  (periplasm)
   Genes: k141_48_485
   Rhea 29319, 29320; KEGG R01470; MetaNetX MNXR100411

47. Glycerophosphodiester phosphodiesterase (Glycerophosphoserine) (GPDDA3), EC 3.1.4.46
   Glycerophosphoserine + H2O -> Glycerol 3-phosphate + H+ + L-Serine  (cytosol)
   Genes: k141_48_485 or k141_64_10
   Rhea 29875, 29876; MetaNetX MNXR100412

48. Glycerophosphodiester phosphodiesterase (Glycerophosphoserine) (GPDDA3pp), EC 3.1.4.46
   Glycerophosphoserine + H2O -> Glycerol 3-phosphate + H+ + L-Serine  (periplasm)
   Genes: k141_48_485
   Rhea 29875, 29876; MetaNetX MNXR100412

49. Glycerophosphodiester phosphodiesterase (Glycerophosphoglycerol) (GPDDA4), EC 3.1.4.46
   Glycerophosphoglycerol + H2O -> Glycerol 3-phosphate + Glycerol + H+  (cytosol)
   Genes: k141_48_485 or k141_64_10
   MetaNetX MNXR100413

50. Glycerophosphodiester phosphodiesterase (Glycerophosphoglycerol) (GPDDA4pp), EC 3.1.4.46
   Glycerophosphoglycerol + H2O -> Glycerol 3-phosphate + Glycerol + H+  (periplasm)
   Genes: k141_48_485
   MetaNetX MNXR100413

51. Cardiolipin synthase (periplasmic, n-C12:0) (CLPNS120pp)
   2 Phosphatidylglycerol (didodecanoyl, n-C12:0) <-> Cardiolipin (tetradodecanoyl, n-C12:0) + Glycerol  (periplasm)
   Genes: k141_22_65 or k141_27_54 or k141_41_114
   MetaNetX MNXR96781

52. Cardiolipin hydrolase (periplasm, n-C12:0) (CLPNH120pp)
   Cardiolipin (tetradodecanoyl, n-C12:0) + H2O -> H+ + 1,2-didodecanoyl-sn-glycerol 3-phosphate + Phosphatidylglycerol (didodecanoyl, n-C12:0)  (periplasm)
   MetaNetX MNXR96774

53. Phospholipase A2 (phosphatidate, n-C12:0) (periplasm) (PLIPA2A120pp), EC 3.1.1.4
   H2O + 1,2-didodecanoyl-sn-glycerol 3-phosphate -> 1-dodecanoyl-sn-glycerol 3-phosphate + Dodecanoate (n-C12:0) + H+  (periplasm)
   MetaNetX MNXR102989

54. Lysophospholipase L1 (2-acylglycerophosphotidate, n-C12:0) (periplasm) (LPLIPAL1A120pp), EC 3.1.1.5
   1-dodecanoyl-sn-glycerol 3-phosphate + H2O -> Dodecanoate (n-C12:0) + Glycerol 3-phosphate + H+  (periplasm)
   MetaNetX MNXR101141

55. Cardiolipin synthase (periplasmic, n-C14:0) (CLPNS140pp)
   2 Phosphatidylglycerol (ditetradecanoyl, n-C14:0) <-> Cardiolipin (tetratetradecanoyl, n-C14:0) + Glycerol  (periplasm)
   Genes: k141_22_65 or k141_27_54 or k141_41_114
   MetaNetX MNXR96782

56. Cardiolipin hydrolase (periplasm, n-C14:0) (CLPNH140pp)
   Cardiolipin (tetratetradecanoyl, n-C14:0) + H2O -> H+ + 1,2-ditetradecanoyl-sn-glycerol 3-phosphate + Phosphatidylglycerol (ditetradecanoyl, n-C14:0)  (periplasm)
   MetaNetX MNXR96775

57. Phosphatidate phosphatase (periplasmic, n-C14:0) (PAPA140pp)
   H2O + 1,2-ditetradecanoyl-sn-glycerol 3-phosphate -> 1,2-Diacyl-sn-glycerol (ditetradecanoyl, n-C14:0) + Phosphate  (periplasm)
   MetaNetX MNXR102348

58. Cardiolipin synthase (periplasmic, n-C14:1) (CLPNS141pp)
   2 Phosphatidylglycerol (ditetradec-7-enoyl, n-C14:1) <-> Cardiolipin (tetratetradec-7-enoyl, n-C14:1) + Glycerol  (periplasm)
   Genes: k141_22_65 or k141_27_54 or k141_41_114
   MetaNetX MNXR96783

59. Cardiolipin hydrolase (periplasm, n-C14:1) (CLPNH141pp)
   Cardiolipin (tetratetradec-7-enoyl, n-C14:1) + H2O -> H+ + 1,2-ditetradec-7-enoyl-sn-glycerol 3-phosphate + Phosphatidylglycerol (ditetradec-7-enoyl, n-C14:1)  (periplasm)
   MetaNetX MNXR96776

60. Phosphatidate phosphatase (periplasmic, n-C14:1) (PAPA141pp)
   H2O + 1,2-ditetradec-7-enoyl-sn-glycerol 3-phosphate -> 1,2-Diacyl-sn-glycerol (ditetradec-7-enoyl, n-C14:1) + Phosphate  (periplasm)
   MetaNetX MNXR102349

61. Phospholipase A1 (phosphatidate, n-C14:1) (periplasm) (PLIPA1A141pp), EC 3.1.1.32
   H2O + 1,2-ditetradec-7-enoyl-sn-glycerol 3-phosphate -> 2-tetradec-7-enoyl-sn-glycerol 3-phosphate + Tetradecenoate (n-C14:1)  (periplasm)
   MetaNetX MNXR102969

62. Phospholipase A2 (phosphatidate, n-C14:1) (periplasm) (PLIPA2A141pp), EC 3.1.1.4
   H2O + 1,2-ditetradec-7-enoyl-sn-glycerol 3-phosphate -> 1-tetradec-7-enoyl-sn-glycerol 3-phosphate + H+ + Tetradecenoate (n-C14:1)  (periplasm)
   MetaNetX MNXR102991

63. Lysophospholipase L1 (2-acylglycerophosphotidate, n-C14:1) (periplasm) (LPLIPAL1A141pp), EC 3.1.1.5
   1-tetradec-7-enoyl-sn-glycerol 3-phosphate + H2O -> Glycerol 3-phosphate + H+ + Tetradecenoate (n-C14:1)  (periplasm)
   MetaNetX MNXR101143

64. Cardiolipin synthase (periplasmic, n-C16:0) (CLPNS160pp)
   2 Phosphatidylglycerol (dihexadecanoyl, n-C16:0) <-> Cardiolipin (tetrahexadecanoyl, n-C16:0) + Glycerol  (periplasm)
   Genes: k141_22_65 or k141_27_54 or k141_41_114
   MetaNetX MNXR96784

65. Cardiolipin hydrolase (periplasm, n-C16:0) (CLPNH160pp)
   Cardiolipin (tetrahexadecanoyl, n-C16:0) + H2O -> H+ + 1,2-dihexadecanoyl-sn-glycerol 3-phosphate + Phosphatidylglycerol (dihexadecanoyl, n-C16:0)  (periplasm)
   MetaNetX MNXR96777

66. Phosphatidate phosphatase (periplasmic, n-C16:0) (PAPA160pp), EC 3.1.3.4
   H2O + 1,2-dihexadecanoyl-sn-glycerol 3-phosphate -> 1,2-Diacyl-sn-glycerol (dihexadecanoyl, n-C16:0) + Phosphate  (periplasm)
   MetaNetX MNXR102350

67. Cardiolipin synthase (periplasmic, n-C16:1) (CLPNS161pp)
   2 Phosphatidylglycerol (dihexadec-9-enoyl, n-C16:1) <-> Cardiolipin (tetrahexadec-9-enoyl, n-C16:1) + Glycerol  (periplasm)
   Genes: k141_22_65 or k141_27_54 or k141_41_114
   MetaNetX MNXR96786

68. Cardiolipin hydrolase (periplasm, n-C16:1) (CLPNH161pp)
   Cardiolipin (tetrahexadec-9-enoyl, n-C16:1) + H2O -> H+ + 1,2-dihexadec-9-enoyl-sn-glycerol 3-phosphate + Phosphatidylglycerol (dihexadec-9-enoyl, n-C16:1)  (periplasm)
   MetaNetX MNXR96778

69. Phosphatidate phosphatase (periplasmic, n-C16:1) (PAPA161pp)
   H2O + 1,2-dihexadec-9-enoyl-sn-glycerol 3-phosphate -> 1,2-Diacyl-sn-glycerol (dihexadec-9-enoyl, n-C16:1) + Phosphate  (periplasm)
   MetaNetX MNXR102353

70. Phospholipase A1 (phosphatidate, n-C16:1) (periplasm) (PLIPA1A161pp)
   H2O + 1,2-dihexadec-9-enoyl-sn-glycerol 3-phosphate -> 2-hexadec-9-enoyl-sn-glycerol 3-phosphate + Hexadecenoate (n-C16:1)  (periplasm)
   MetaNetX MNXR102971

71. Phospholipase A2 (phosphatidate, n-C16:1) (periplasm) (PLIPA2A161pp)
   H2O + 1,2-dihexadec-9-enoyl-sn-glycerol 3-phosphate -> 1-hexadec-9-enoyl-sn-glycerol 3-phosphate + H+ + Hexadecenoate (n-C16:1)  (periplasm)
   MetaNetX MNXR102993

72. Lysophospholipase L1 (2-acylglycerophosphotidate, n-C16:1) (periplasm) (LPLIPAL1A161pp)
   1-hexadec-9-enoyl-sn-glycerol 3-phosphate + H2O -> Glycerol 3-phosphate + H+ + Hexadecenoate (n-C16:1)  (periplasm)
   MetaNetX MNXR101145

73. Cardiolipin synthase (periplasmic, n-C18:0) (CLPNS180pp)
   2 Phosphatidylglycerol (dioctadecanoyl, n-C18:0) <-> Cardiolipin (tetraoctadecanoyl, n-C18:0) + Glycerol  (periplasm)
   Genes: k141_22_65 or k141_27_54 or k141_41_114
   MetaNetX MNXR96787

74. Cardiolipin hydrolase (periplasm, n-C18:0) (CLPNH180pp)
   Cardiolipin (tetraoctadecanoyl, n-C18:0) + H2O -> H+ + 1,2-dioctadecanoyl-sn-glycerol 3-phosphate + Phosphatidylglycerol (dioctadecanoyl, n-C18:0)  (periplasm)
   MetaNetX MNXR96779

75. Phosphatidate phosphatase (periplasmic, n-C18:0) (PAPA180pp)
   H2O + 1,2-dioctadecanoyl-sn-glycerol 3-phosphate -> 1,2-Diacyl-sn-glycerol (dioctadecanoyl, n-C18:0) + Phosphate  (periplasm)
   MetaNetX MNXR102354

76. Cardiolipin synthase (periplasmic, n-C18:1) (CLPNS181pp)
   2 Phosphatidylglycerol (dioctadec-11-enoyl, n-C18:1) <-> Cardiolipin (tetraoctadec-11-enoyl, n-C18:1) + Glycerol  (periplasm)
   Genes: k141_22_65 or k141_27_54 or k141_41_114
   MetaNetX MNXR96788

77. Cardiolipin hydrolase (periplasm, n-C18:1) (CLPNH181pp)
   Cardiolipin (tetraoctadec-11-enoyl, n-C18:1) + H2O -> H+ + 1,2-dioctadec-11-enoyl-sn-glycerol 3-phosphate + Phosphatidylglycerol (dioctadec-11-enoyl, n-C18:1)  (periplasm)
   MetaNetX MNXR96780

78. Phosphatidate phosphatase (periplasmic, n-C18:1) (PAPA181pp)
   H2O + 1,2-dioctadec-11-enoyl-sn-glycerol 3-phosphate -> 1,2-Diacyl-sn-glycerol (dioctadec-11-enoyl, n-C18:1) + Phosphate  (periplasm)
   MetaNetX MNXR102356

79. Glycerophosphodiester phosphodiesterase (Glycerophosphoinositol) (GPDDA5), EC 3.1.4.44
   Sn-Glycero-3-phospho-1-inositol + H2O -> Glycerol 3-phosphate + H+ + Myo-Inositol  (cytosol)
   Genes: k141_48_485 or k141_64_10
   Rhea 16501, 16502; KEGG R01193; MetaNetX MNXR100414

80. Glycerophosphodiester phosphodiesterase (Glycerophosphoinositol) (GPDDA5pp), EC 3.1.4.44
   Sn-Glycero-3-phospho-1-inositol + H2O -> Glycerol 3-phosphate + H+ + Myo-Inositol  (periplasm)
   Genes: k141_48_485
   Rhea 16501, 16502; KEGG R01193; MetaNetX MNXR100414

81. Lysophospholipase L2 (2-acylglycerophosphotidate, n-C14:1) (LPLIPAL2A141), EC 3.1.1.5
   2-tetradec-7-enoyl-sn-glycerol 3-phosphate + H2O -> Glycerol 3-phosphate + 2 H+ + Tetradecenoate (n-C14:1)  (cytosol)
   MetaNetX MNXR101164

82. Lysophospholipase L2 (2-acylglycerophosphotidate, n-C16:1) (LPLIPAL2A161)
   2-hexadec-9-enoyl-sn-glycerol 3-phosphate + H2O -> Glycerol 3-phosphate + 2 H+ + Hexadecenoate (n-C16:1)  (cytosol)
   MetaNetX MNXR101166

83. 2-acyl-glycerophospho-ethanolamine acyltransferase (n-C16:1) (2AGPEAT161)
   2-Acyl-sn-glycero-3-phosphoethanolamine (n-C16:1) + ATP + Hexadecenoate (n-C16:1) -> AMP + Phosphatidylethanolamine (dihexadec-9enoyl, n-C16:1) + Diphosphate  (cytosol)
   MetaNetX MNXR94761

84. Phosphatidylglycerol phosphate phosphatase (periplasm, n-C14:0) (PGPP120pp), EC 3.1.3.27
   H2O + Phosphatidylglycerophosphate (didodecanoyl, n-C12:0) -> Phosphatidylglycerol (didodecanoyl, n-C12:0) + Phosphate  (periplasm)
   MetaNetX MNXR102560

85. Phosphatidylglycerol phosphate phosphatase (periplasm, n-C14:0) (PGPP140pp)
   H2O + Phosphatidylglycerophosphate (ditetradecanoyl, n-C14:0) -> Phosphatidylglycerol (ditetradecanoyl, n-C14:0) + Phosphate  (periplasm)
   MetaNetX MNXR102561

86. Phosphatidylglycerol phosphate phosphatase (periplasm, n-C14:1) (PGPP141pp)
   H2O + Phosphatidylglycerophosphate (ditetradec-7-enoyl, n-C14:1) -> Phosphatidylglycerol (ditetradec-7-enoyl, n-C14:1) + Phosphate  (periplasm)
   MetaNetX MNXR102562

87. Phosphatidylglycerol phosphate phosphatase (periplasm, n-C16:0) (PGPP160pp), EC 3.1.3.27
   H2O + Phosphatidylglycerophosphate (dihexadecanoyl, n-C16:0) -> Phosphatidylglycerol (dihexadecanoyl, n-C16:0) + Phosphate  (periplasm)
   MetaNetX MNXR102563

88. Phosphatidylglycerol phosphate phosphatase (periplasm, n-C16:1) (PGPP161pp), EC 3.1.3.27
   H2O + Phosphatidylglycerophosphate (dihexadec-9-enoyl, n-C16:1) -> Phosphatidylglycerol (dihexadec-9-enoyl, n-C16:1) + Phosphate  (periplasm)
   MetaNetX MNXR102565

89. Phosphatidylglycerol phosphate phosphatase (periplasm, n-C18:0) (PGPP180pp), EC 3.1.3.27
   H2O + Phosphatidylglycerophosphate (dioctadecanoyl, n-C18:0) -> Phosphatidylglycerol (dioctadecanoyl, n-C18:0) + Phosphate  (periplasm)
   MetaNetX MNXR102566

90. Phosphatidylglycerol phosphate phosphatase (periplasm, n-C18:1) (PGPP181pp), EC 3.1.3.27
   H2O + Phosphatidylglycerophosphate (dioctadec-11-enoyl, n-C18:1) -> Phosphatidylglycerol (dioctadec-11-enoyl, n-C18:1) + Phosphate  (periplasm)
   MetaNetX MNXR102567

91. Phospholipase A1 (phosphatidylethanolamine, n-C12:0) (periplasm) (PLIPA1E120pp)
   H2O + Phosphatidylethanolamine (didodecanoyl, n-C12:0) -> 2-Acyl-sn-glycero-3-phosphoethanolamine (n-C12:0) + Dodecanoate (n-C12:0) + H+  (periplasm)
   MetaNetX MNXR102974

92. Phospholipase A1 (phosphatidylethanolamine, n-C14:0) (periplasm) (PLIPA1E140pp)
   H2O + Phosphatidylethanolamine (ditetradecanoyl, n-C14:0) -> 2-Acyl-sn-glycero-3-phosphoethanolamine (n-C14:0) + H+ + Tetradecanoate (n-C14:0)  (periplasm)
   MetaNetX MNXR102975

93. Phospholipase A1 (phosphatidylethanolamine, n-C16:1) (periplasm) (PLIPA1E161pp)
   H2O + Phosphatidylethanolamine (dihexadec-9enoyl, n-C16:1) -> 2-Acyl-sn-glycero-3-phosphoethanolamine (n-C16:1) + H+ + Hexadecenoate (n-C16:1)  (periplasm)
   MetaNetX MNXR102978

94. Phospholipase A1 (phosphatidylethanolamine, n-C18:0) (periplasm) (PLIPA1E180pp), EC 3.1.1.32
   H2O + Phosphatidylethanolamine (dioctadecanoyl, n-C18:0) -> 2-Acyl-sn-glycero-3-phosphoethanolamine (n-C18:0) + H+ + Octadecanoate (n-C18:0)  (periplasm)
   MetaNetX MNXR102979

95. Phospholipase A1 (phosphatidylethanolamine, n-C18:1) (periplasm) (PLIPA1E181pp)
   H2O + Phosphatidylethanolamine (dioctadec-11-enoyl, n-C18:1) -> 2-Acyl-sn-glycero-3-phosphoethanolamine (n-C18:1) + H+ + Octadecenoate (n-C18:1)  (periplasm)
   MetaNetX MNXR102980

96. Diacylglycerol kinase (n-C16:0) (DAGK160), EC 2.7.1.107
   1,2-Diacyl-sn-glycerol (dihexadecanoyl, n-C16:0) + ATP -> ADP + H+ + 1,2-dihexadecanoyl-sn-glycerol 3-phosphate  (cytosol)
   Genes: k141_28_123
   MetaNetX MNXR97094

97. CDP-diacylglycerol synthetase (n-C16:0) (DASYN160), EC 2.7.7.41
   CTP + H+ + 1,2-dihexadecanoyl-sn-glycerol 3-phosphate -> CDP-1,2-dihexadecanoylglycerol + Diphosphate  (cytosol)
   Genes: k141_28_46
   MetaNetX MNXR97157

98. Phosphatidate phosphatase (n-C16:0) (PAPA160), EC 3.1.3.4
   H2O + 1,2-dihexadecanoyl-sn-glycerol 3-phosphate -> 1,2-Diacyl-sn-glycerol (dihexadecanoyl, n-C16:0) + Phosphate  (cytosol)
   Genes: k141_41_107
   MetaNetX MNXR102350

99. Diacylglycerol kinase (n-C18:0) (DAGK180)
   1,2-Diacyl-sn-glycerol (dioctadecanoyl, n-C18:0) + ATP -> ADP + H+ + 1,2-dioctadecanoyl-sn-glycerol 3-phosphate  (cytosol)
   Genes: k141_28_123
   MetaNetX MNXR97098

100. CDP-diacylglycerol synthetase (n-C18:0) (DASYN180), EC 2.7.7.41
   CTP + H+ + 1,2-dioctadecanoyl-sn-glycerol 3-phosphate -> CDP-1,2-dioctadecanoylglycerol + Diphosphate  (cytosol)
   Genes: k141_28_46
   MetaNetX MNXR97160

101. Phosphatidate phosphatase (n-C18:0) (PAPA180)
   H2O + 1,2-dioctadecanoyl-sn-glycerol 3-phosphate -> 1,2-Diacyl-sn-glycerol (dioctadecanoyl, n-C18:0) + Phosphate  (cytosol)
   Genes: k141_41_107
   MetaNetX MNXR102354

102. Diacylglycerol kinase (n-C18:1) (DAGK181)
   1,2-Diacyl-sn-glycerol (dioctadec-11-enoyl, n-C18:1) + ATP -> ADP + H+ + 1,2-dioctadec-11-enoyl-sn-glycerol 3-phosphate  (cytosol)
   Genes: k141_28_123
   MetaNetX MNXR97100

103. CDP-diacylglycerol synthetase (n-C18:1) (DASYN181), EC 2.7.7.41
   CTP + H+ + 1,2-dioctadec-11-enoyl-sn-glycerol 3-phosphate -> CDP-1,2-dioctadec-11-enoylglycerol + Diphosphate  (cytosol)
   Genes: k141_28_46
   MetaNetX MNXR97161

104. Phosphatidate phosphatase (n-C18:1) (PAPA181)
   H2O + 1,2-dioctadec-11-enoyl-sn-glycerol 3-phosphate -> 1,2-Diacyl-sn-glycerol (dioctadec-11-enoyl, n-C18:1) + Phosphate  (cytosol)
   Genes: k141_41_107
   MetaNetX MNXR102356

Genes: k141_32_16, k141_32_15, k141_41_25, k141_22_65, k141_27_54, k141_41_114, k141_28_123, k141_28_46, k141_27_39, k141_61_18, k141_5_68, k141_48_485, k141_64_10, k141_41_107, k141_29_14, k141_34_54, k141_5_57